One subsystem of Pseudomonas_E_sp__S8_bc07__testmultiplegenomes_RAST_fbamodel_SEED_model (TheMEMOLab/SalmonMicrobialGenomeAtlas_SMGA), a genome-scale metabolic model of an organism or community that the file does not name: 5 reactions and 5 genes.
The model file names no subsystems; reactions are grouped by the subsystem or pathway that their identifiers have in BiGG, VMH, KEGG or MetaCyc, so a group may be only a fragment of its pathway.

1. D-Fructose-1,6-bisphosphate 1-phosphohydrolase, EC 3.1.3.11
   H2O + D-fructose-1,6-bisphosphate => Phosphate + D-fructose-6-phosphate  (cytosol_0)
   Genes: Pseudomonas_E_sp._S8_bc07__testmultiplegenomes.RAST.CDS.4078 or Pseudomonas_E_sp._S8_bc07__testmultiplegenomes.RAST.CDS.4079

2. D fructose 1 6 bisphosphate D glyceraldehyde 3 phosphate lyase glycerone phosphate forming, EC 4.1.2.13
   D-fructose-1,6-bisphosphate <=> Glycerone-phosphate + Glyceraldehyde3-phosphate  (cytosol_0)
   Genes: Pseudomonas_E_sp._S8_bc07__testmultiplegenomes.RAST.CDS.5015

3. S-(hydroxymethyl)glutathione dehydrogenase, EC 1.-.-.-, 1.1.1.284
   NAD + S-(Hydroxymethyl)glutathione <=> NADH + H+ + S-Formylglutathione  (cytosol_0)
   Genes: Pseudomonas_E_sp._S8_bc07__testmultiplegenomes.RAST.CDS.3185

4. S-Formylglutathione hydrolase, EC 3.1.2.12
   H2O + S-Formylglutathione <=> GSH + Formate + H+  (cytosol_0)
   Genes: Pseudomonas_E_sp._S8_bc07__testmultiplegenomes.RAST.CDS.3184

5. S-(hydroxymethyl)glutathione synthase, EC 4.4.1.22
   GSH + Formaldehyde <=> S-(Hydroxymethyl)glutathione  (cytosol_0)
   Genes: unknown gene

Genes: Pseudomonas_E_sp._S8_bc07__testmultiplegenomes.RAST.CDS.4078, Pseudomonas_E_sp._S8_bc07__testmultiplegenomes.RAST.CDS.4079, Pseudomonas_E_sp._S8_bc07__testmultiplegenomes.RAST.CDS.5015, Pseudomonas_E_sp._S8_bc07__testmultiplegenomes.RAST.CDS.3185, Pseudomonas_E_sp._S8_bc07__testmultiplegenomes.RAST.CDS.3184

Subsystem: Methane metabolism